One subsystem of output_orthofinder_from_CFT073 (PaulineGHG/aucomana), a genome-scale metabolic model of an organism or community that the file does not name: 5 reactions and 3 genes.

- ATP + pyridoxine → H+ + ADP + pyridoxine 5'-phosphate in the cytosol. Pyridoxamine kinase, encoded by (UTI89_C1827) or (UTI89_C2752).
- dioxygen + pyridoxine 5'-phosphate → hydrogen peroxide + pyridoxal 5'-phosphate in the cytosol. Pyridoxamine 5'-phosphate oxidase, encoded by UTI89_C1829.
- ATP + pyridoxamine → H+ + ADP + pyridoxamine 5'-phosphate in the cytosol. Pyridoxamine kinase, encoded by (UTI89_C1827) or (UTI89_C2752).
- dioxygen + H2O + pyridoxamine 5'-phosphate → ammonium + hydrogen peroxide + pyridoxal 5'-phosphate in the cytosol. Pyridoxamine 5'-phosphate oxidase, encoded by UTI89_C1829.
- pyridoxal + ATP → pyridoxal 5'-phosphate + H+ + ADP in the cytosol. Pyridoxamine kinase, encoded by (UTI89_C1827) or (UTI89_C2752).

Genes: UTI89_C1829, UTI89_C1827, UTI89_C2752

Subsystem: pyridoxal 5'-phosphate salvage I